phospholipid biosynthesis CDP-DG(12:0/10:0) (PW001764)

Organism: Escherichia coli K-12 MG1655
Source: ECMDB

Proteins:
1-acyl-sn-glycerol-3-phosphate acyltransferase (plsC, b3018, P26647); Acyl carrier protein (acpP, b1094, P0A6A8); CDP-diacylglycerol--serine O-phosphatidyltransferase (pssA, b2585, P23830); Glycerol-3-phosphate acyltransferase (plsB, b4041, P0A7A7); Glycerol-3-phosphate dehydrogenase [NAD(P)+] (gpsA, b3608, P0A6S7); Phosphatidate cytidylyltransferase (cdsA, b0175, P0ABG1); Phosphatidylserine decarboxylase proenzyme (psd, b4160, P0A8K1)

Metabolites:
CDP-DG(12:0/10:0); Carbon dioxide; Coenzyme A; Cytidine monophosphate; Cytidine triphosphate; DG(12:0/10:0/0:0); DG(19:1(9Z)/18:1(9Z)/0:0); Dihydroxyacetone phosphate; Glycerol 3-phosphate; Hydrogen ion; L-Serine; LPA(18:1(9Z)/0:0); NADP; NADPH; Octadecenoyl-CoA (N-C18:1CoA); PE(12:0(3-OH)/10:0(3-OH)); PS(12:0(3-OH)/10:0(3-OH)); Pyrophosphate; Stearoyl-CoA

Reactions of these enzymes among the pathway's metabolites:
1. Dihydroxyacetone phosphate + Hydrogen Ion + NADPH => NADP + Glycerol 3-phosphate; enzyme: Glycerol-3-phosphate dehydrogenase [NAD(P)+] (gpsA)
2. DG(12:0/10:0/0:0) + Hydrogen Ion + Cytidine triphosphate => CDP-DG(12:0/10:0) + Pyrophosphate; enzyme: Phosphatidate cytidylyltransferase (cdsA)
3. CDP-DG(12:0/10:0) + L-Serine => PS(12:0(3-OH)/10:0(3-OH)) + Cytidine monophosphate + Hydrogen Ion; enzyme: CDP-diacylglycerol--serine O-phosphatidyltransferase (pssA)
4. PS(12:0(3-OH)/10:0(3-OH)) + Hydrogen Ion => PE(12:0(3-OH)/10:0(3-OH)) + Carbon dioxide; enzyme: Phosphatidylserine decarboxylase proenzyme (psd)